One subsystem of 1602169.0 (lanl/friendlyNets), a genome-scale metabolic model of Prevotella pectinovora: 3 reactions.
The model file names no subsystems; reactions are grouped by the subsystem or pathway that their identifiers have in BiGG, VMH, KEGG or MetaCyc, so a group may be only a fragment of its pathway.

reaction | equation | compartment | EC | gene rule | PMID
RXN-8629 | DIHYDROLIPOYL-GCVH + NAD -> PROTEIN-LIPOYLLYSINE + NADH + H+ | cytosol | 1.8.1.4 | - | -
glycine:H-protein-lipoyllysine oxidoreductase (decarboxylating, acceptor-amino-methylating) | Glycine + H+ + PROTEIN-LIPOYLLYSINE -> CO2 + AMINOMETHYLDIHYDROLIPOYL-GCVH | cytosol | 1.4.4.2 | - | -
[protein]-8-S-aminomethyldihydrolipoyllysine:tetrahydrofolate aminomethyltransferase (ammonia-forming) | AMINOMETHYLDIHYDROLIPOYL-GCVH + Tetrahydrofolate -> NH3 + 5-10-Methylenetetrahydrofolate + DIHYDROLIPOYL-GCVH | cytosol | 2.1.2.10 | - | -

Subsystem: glycine biosynthesis II